One subsystem of iMsOB3b (ensakz/gem_methylosinus_trichosporium), a genome-scale metabolic model of an organism or community that the file does not name: 3 reactions and 3 genes.
The model file names no subsystems; reactions are grouped by the subsystem or pathway that their identifiers have in BiGG, VMH, KEGG or MetaCyc, so a group may be only a fragment of its pathway.

reaction | equation | compartment | EC | gene rule | PMID
triphosphate phosphohydrolase  inferred from gap | H2O + triphosphate => H + phosphate + diphosphate | cytoplasm | 3.6.1.25 | - | -
phosphoenolpyruvate carboxylase | CO2 + H2O + phosphoenolpyruvate => H + oxaloacetate + phosphate | cytoplasm | 4.1.1.31 | CQW49_05095 or CQW49_RS12265 [CQW49_12230] | -
inorganic pyrophosphatase | H2O + diphosphate => H + 2 phosphate | cytoplasm | 3.6.1.1 | CQW49_RS04305 [CQW49_04295] | -

Genes: CQW49_05095, CQW49_RS12265, CQW49_RS04305

Subsystem: Anaplerotic Reactions